Riboflavin metabolism in Homo sapiens
Subsystem of blankName (saracardoso/Metabolic_Models), a genome-scale metabolic model of Homo sapiens. It holds 6 reactions and 13 genes.

1. MAR06509, EC 3.6.1.9, 3.6.1.18
   FAD + H2O => AMP + FMN + 2 H+  (cytosol)
   Genes: ENPP3 or ENPP1
   Evidence: PMID 11579996, 11946484, 1315502, 5636362, 8881717, 9211338 Closed in the default model.

2. MAR06507, EC 3.1.3.2
   FMN + H2O => Pi + riboflavin  (cytosol)
   Genes: ACP3 or ACP5 or ACP4 or ACP1 or PXYLP1 or ACP6 or ACP7
   Evidence: PMID 12623014, 14630025 Closed in the default model.

3. MAR06506, EC 2.7.1.26
   ATP + riboflavin => ADP + FMN + H+  (cytosol)
   Genes: RFK
   Evidence: PMID 12623014, 14630025 Closed in the default model.

4. MAR06508, EC 2.7.7.2
   ATP + FMN + H+ => FAD + PPi  (cytosol)
   Genes: FLAD1 or LENEP
   Evidence: PMID 16643857, 2157358, 6298797 Closed in the default model.

5. MAR06510, EC 1.5.1.38
   FAD + H+ + NADH => FADH2 + NAD+  (cytosol)
   Evidence: PMID 10620517 Closed in the default model.

6. MAR06511, EC 1.5.1.30
   FAD + H+ + NADPH => FADH2 + NADP+  (cytosol)
   Genes: BLVRB
   Evidence: PMID 10620517 Closed in the default model.

Genes: RFK, ACP3, ACP5, ACP4, ACP1, PXYLP1, ACP6, ACP7, FLAD1, LENEP, ENPP3, ENPP1, BLVRB